One subsystem of Leptolyngbya_sp.O-77 (paromita98/RECONSTRUCTION-OF-GENOME-SCALE-METABOLIC-MODEL), a genome-scale metabolic model of an organism or community that the file does not name: 11 reactions and 8 genes.

1. (S)-malate:NAD+ oxidoreductase, EC 1.1.1.37
   NAD + L-Malate ⇌ H+ + NADH + Oxaloacetate  (cytosol)
   Genes: NZ_AP017367_1_4465484_4464633

2. 2-phospho-D-glycerate hydro-lyase (phosphoenolpyruvate-forming), EC 4.2.1.11
   2-Phospho-D-glycerate ⇌ H2O + Phosphoenolpyruvate  (cytosol)
   Genes: NZ_AP017367_1_1406654_1407637

3. phosphate:oxaloacetate carboxy-lyase (adding phosphate;phosphoenolpyruvate-forming), EC 4.1.1.31
   H2O + CO2 + Phosphoenolpyruvate → Phosphate + H+ + Oxaloacetate  (cytosol)
   Genes: NZ_AP017367_1_710088_713105

4. D-Glycerate:NAD+ 2-oxidoreductase, EC 1.1.1.29
   NAD + Glycerate ⇌ H+ + NADH + Hydroxypyruvate  (cytosol)
   Genes: NZ_AP017367_1_3996775_3995198

5. L-Serine:glyoxylate aminotransferase, EC 2.6.1.45
   Glyoxalate + L-Serine ⇌ Glycine + Hydroxypyruvate  (cytosol)
   Genes: NZ_AP017367_1_2435396_2436490

6. 5,10-Methylenetetrahydrofolate:glycine hydroxymethyltransferase, EC 2.1.2.1
   H2O + Glycine + 5-10-Methylenetetrahydrofolate ⇌ L-Serine + Tetrahydrofolate  (cytosol)
   Genes: NZ_AP017367_1_1341580_1342857

7. 5,10-methylenetetrahydromethanopterin:glycine hydroxymethyltransferase, EC 2.1.2.1
   L-Serine + H4MPT → H2O + Glycine + 5,10-Methylenetetrahydromethanopterin  (cytosol)
   Genes: NZ_AP017367_1_1341580_1342857 Closed in the default model.

8. D-Glycerate:NADP+ 2-oxidoreductase, EC 1.1.1.81
   NADP + Glycerate ⇌ H+ + NADPH + Hydroxypyruvate  (cytosol)
   Genes: NZ_AP017367_1_3996775_3995198

9. 2,3-bisphospho-D-glycerate 2-phosphohydrolase, EC 5.4.2.11, 3.1.3.13
   H2O + DPG → Phosphate + 2 H+ + 3-Phosphoglycerate  (cytosol)
   Genes: NZ_AP017367_1_5404072_5403413

10. 2-Phospho-D-glycerate 2,3-phosphomutase, EC 5.4.2.12
   2-Phospho-D-glycerate ⇌ 3-Phosphoglycerate  (cytosol)
   Genes: NZ_AP017367_1_1991916_1990384 or NZ_AP017367_1_5404072_5403413

11. 3-Phospho-D-erythronate hydro-lyase, EC 4.2.1.11
   3-Phospho-D-erythronate ⇌ H2O + Phosphoenol-4-deoxy-3-tetrulosonate  (cytosol)
   Genes: NZ_AP017367_1_1406654_1407637

Genes: NZ_AP017367_1_4465484_4464633, NZ_AP017367_1_710088_713105, NZ_AP017367_1_2435396_2436490, NZ_AP017367_1_1406654_1407637, NZ_AP017367_1_1341580_1342857, NZ_AP017367_1_3996775_3995198, NZ_AP017367_1_5404072_5403413, NZ_AP017367_1_1991916_1990384

Subsystem: formaldehyde assimilation I (serine pathway)